Nucleotides in an organism or community that the file does not name
Subsystem of NT5008 (franciscozorrilla/melanie_screen_GEMs), a genome-scale metabolic model of an organism or community that the file does not name. It holds 4 reactions and 2 genes.
The model file names no subsystems; reactions are grouped by the subsystem or pathway that their identifiers have in BiGG, VMH, KEGG or MetaCyc, so a group may be only a fragment of its pathway.

- DAMP + DATP ⇌ 2 DADP in the cytosol. Adenylate kinase (d form), encoded by NZ_AAXG02000028_1_31.
- CMP + CTP ⇌ 2 CDP in the cytosol. Adenylate kinase, encoded by NZ_AAXG02000028_1_31.
- CTP + DCMP ⇌ CDP + DCDP in the cytosol. Adenylate kinase, encoded by NZ_AAXG02000028_1_31.
- ATP + H+ + Sulfate → Adenosine 5'-phosphosulfate + Diphosphate in the cytosol. Sulfate adenylyltransferase (EC 2.7.7.4), encoded by NZ_AAXG02000011_1_21.